A KEGG organism pathway
Organism: Chlamydia trachomatis G/SotonG1 (Prokaryotes > Bacteria > Chlamydiota > Chlamydia)
Projected from a reference pathway through KEGG orthologs, so not all of it need apply to this organism.

Interactions and regulation (reference wiring, genes placed by orthology)
  Key: -> activation, -| inhibition, => induced expression, =| repressed expression, --- binding, -+- dissociation, ..> indirect effect, -/- lost interaction, ... state change.
  D-Glucose 6-phosphate is linked to SOTONG1_00577 [uhpC] (relation type not given)
  Acetoacetate is linked to SOTONG1_00494 [atoS] (relation type not given)
  SOTONG1_00494 [atoS] -> SOTONG1_00495 [atoC] (phosphorylation)

Genes
  SOTONG1_00880: serine endoprotease [K04771; EC 3.4.21.107]
  SOTONG1_00064: RNA polymerase sigma factor sigma-28 [K02405]
  SOTONG1_00259: chromosomal replication initiation protein [K02313]
  SOTONG1_00284: chromosomal replication initiation protein [K02313]
  SOTONG1_00577: regulatory protein UhpC [K07783]
  SOTONG1_00494: sensory histidine kinase AtoS [K07710; EC 2.7.13.3]
  SOTONG1_00495: acetoacetate metabolism regulatory protein AtoC [K07714]
  SOTONG1_00645: RNA polymerase factor sigma-54 [K03092]
  SOTONG1_00014: cytochrome bd-II oxidase subunit 1 [K00425; EC 7.1.1.7]
  SOTONG1_00015: cytochrome bd-II oxidase subunit 2 [K00426; EC 7.1.1.7]

Name of this pathway: Two-component system - Chlamydia trachomatis G/SotonG1
KEGG pathway ctrg02020
Class: Environmental Information Processing > Signal transduction
